One subsystem of Mus musculus (SchroederLabWSU/ecMMU1868-TPS), a genome-scale metabolic model of Mus musculus: 1091 reactions and 60 genes (part 5 of 5).

890. Long-Chain-Fatty-Acid Coenzyme A Ligase
   11Z-Docosenoic Acid + ATP + CoA => 11Z-Docosenoyl Coenzyme A + AMP + Diphosphate  (endoplasmic_reticulum)
   Genes: Acsl3

891. Long-Chain-Fatty-Acid Coenzyme A Ligase
   11Z-Docosenoic Acid + ATP + CoA => 11Z-Docosenoyl Coenzyme A + AMP + Diphosphate  (endoplasmic_reticulum)
   Genes: Acsbg2

892. Long-Chain-Fatty-Acid Coenzyme A Ligase
   11Z-Docosenoic Acid + ATP + CoA => 11Z-Docosenoyl Coenzyme A + AMP + Diphosphate  (endoplasmic_reticulum)
   Genes: Slc27a2

893. Long-Chain-Fatty-Acid Coenzyme A Ligase
   11Z-Docosenoic Acid + ATP + CoA => 11Z-Docosenoyl Coenzyme A + AMP + Diphosphate  (endoplasmic_reticulum)
   Genes: Acsl1

894. Long-Chain-Fatty-Acid Coenzyme A Ligase
   11Z-Docosenoic Acid + ATP + CoA => 11Z-Docosenoyl Coenzyme A + AMP + Diphosphate  (endoplasmic_reticulum)
   Genes: Acsl6

895. Long-Chain-Fatty-Acid Coenzyme A Ligase
   11Z-Docosenoic Acid + ATP + CoA => 11Z-Docosenoyl Coenzyme A + AMP + Diphosphate  (endoplasmic_reticulum)
   Genes: Acsl5

896. Long-Chain-Fatty-Acid Coenzyme A Ligase
   Tricosanoic Acid + ATP + CoA => Tricosanoyl Coenzyme A + AMP + Diphosphate  (endoplasmic_reticulum)
   Genes: Acsl4

897. Long-Chain-Fatty-Acid Coenzyme A Ligase
   Tricosanoic Acid + ATP + CoA => Tricosanoyl Coenzyme A + AMP + Diphosphate  (endoplasmic_reticulum)
   Genes: Acsbg1

898. Long-Chain-Fatty-Acid Coenzyme A Ligase
   Tricosanoic Acid + ATP + CoA => Tricosanoyl Coenzyme A + AMP + Diphosphate  (endoplasmic_reticulum)
   Genes: Acsl3

899. Long-Chain-Fatty-Acid Coenzyme A Ligase
   Tricosanoic Acid + ATP + CoA => Tricosanoyl Coenzyme A + AMP + Diphosphate  (endoplasmic_reticulum)
   Genes: Acsbg2

900. Long-Chain-Fatty-Acid Coenzyme A Ligase
   Tricosanoic Acid + ATP + CoA => Tricosanoyl Coenzyme A + AMP + Diphosphate  (endoplasmic_reticulum)
   Genes: Slc27a2

901. Long-Chain-Fatty-Acid Coenzyme A Ligase
   Tricosanoic Acid + ATP + CoA => Tricosanoyl Coenzyme A + AMP + Diphosphate  (endoplasmic_reticulum)
   Genes: Acsl1

902. Long-Chain-Fatty-Acid Coenzyme A Ligase
   Tricosanoic Acid + ATP + CoA => Tricosanoyl Coenzyme A + AMP + Diphosphate  (endoplasmic_reticulum)
   Genes: Acsl6

903. Long-Chain-Fatty-Acid Coenzyme A Ligase
   Tricosanoic Acid + ATP + CoA => Tricosanoyl Coenzyme A + AMP + Diphosphate  (endoplasmic_reticulum)
   Genes: Acsl5

904. Long-Chain-Fatty-Acid Coenzyme A Ligase
   ATP + CoA + Lignocerate => AMP + Diphosphate + Tetracosanoyl Coenzyme A  (endoplasmic_reticulum)
   Genes: Acsl4

905. Long-Chain-Fatty-Acid Coenzyme A Ligase
   ATP + CoA + Lignocerate => AMP + Diphosphate + Tetracosanoyl Coenzyme A  (endoplasmic_reticulum)
   Genes: Acsbg1

906. Long-Chain-Fatty-Acid Coenzyme A Ligase
   ATP + CoA + Lignocerate => AMP + Diphosphate + Tetracosanoyl Coenzyme A  (endoplasmic_reticulum)
   Genes: Acsl3

907. Long-Chain-Fatty-Acid Coenzyme A Ligase
   ATP + CoA + Lignocerate => AMP + Diphosphate + Tetracosanoyl Coenzyme A  (endoplasmic_reticulum)
   Genes: Acsbg2

908. Long-Chain-Fatty-Acid Coenzyme A Ligase
   ATP + CoA + Lignocerate => AMP + Diphosphate + Tetracosanoyl Coenzyme A  (endoplasmic_reticulum)
   Genes: Slc27a2

909. Long-Chain-Fatty-Acid Coenzyme A Ligase
   ATP + CoA + Lignocerate => AMP + Diphosphate + Tetracosanoyl Coenzyme A  (endoplasmic_reticulum)
   Genes: Acsl1

910. Long-Chain-Fatty-Acid Coenzyme A Ligase
   ATP + CoA + Lignocerate => AMP + Diphosphate + Tetracosanoyl Coenzyme A  (endoplasmic_reticulum)
   Genes: Acsl6

911. Long-Chain-Fatty-Acid Coenzyme A Ligase
   ATP + CoA + Lignocerate => AMP + Diphosphate + Tetracosanoyl Coenzyme A  (endoplasmic_reticulum)
   Genes: Acsl5

912. Long-Chain-Fatty-Acid Coenzyme A Ligase
   ATP + CoA + Nervonic Acid => AMP + Cis-15-Tetracosenoyl Coenzyme A + Diphosphate  (endoplasmic_reticulum)
   Genes: Acsl4

913. Long-Chain-Fatty-Acid Coenzyme A Ligase
   ATP + CoA + Nervonic Acid => AMP + Cis-15-Tetracosenoyl Coenzyme A + Diphosphate  (endoplasmic_reticulum)
   Genes: Acsbg1

914. Long-Chain-Fatty-Acid Coenzyme A Ligase
   ATP + CoA + Nervonic Acid => AMP + Cis-15-Tetracosenoyl Coenzyme A + Diphosphate  (endoplasmic_reticulum)
   Genes: Acsl3

915. Long-Chain-Fatty-Acid Coenzyme A Ligase
   ATP + CoA + Nervonic Acid => AMP + Cis-15-Tetracosenoyl Coenzyme A + Diphosphate  (endoplasmic_reticulum)
   Genes: Acsbg2

916. Long-Chain-Fatty-Acid Coenzyme A Ligase
   ATP + CoA + Nervonic Acid => AMP + Cis-15-Tetracosenoyl Coenzyme A + Diphosphate  (endoplasmic_reticulum)
   Genes: Slc27a2

917. Long-Chain-Fatty-Acid Coenzyme A Ligase
   ATP + CoA + Nervonic Acid => AMP + Cis-15-Tetracosenoyl Coenzyme A + Diphosphate  (endoplasmic_reticulum)
   Genes: Acsl1

918. Long-Chain-Fatty-Acid Coenzyme A Ligase
   ATP + CoA + Nervonic Acid => AMP + Cis-15-Tetracosenoyl Coenzyme A + Diphosphate  (endoplasmic_reticulum)
   Genes: Acsl6

919. Long-Chain-Fatty-Acid Coenzyme A Ligase
   ATP + CoA + Nervonic Acid => AMP + Cis-15-Tetracosenoyl Coenzyme A + Diphosphate  (endoplasmic_reticulum)
   Genes: Acsl5

920. Long-Chain-Fatty-Acid Coenzyme A Ligase
   ATP + CoA + Cerotic Acid => AMP + Hexacosanoyl Coenzyme A + Diphosphate  (endoplasmic_reticulum)
   Genes: Acsl4

921. Long-Chain-Fatty-Acid Coenzyme A Ligase
   ATP + CoA + Cerotic Acid => AMP + Hexacosanoyl Coenzyme A + Diphosphate  (endoplasmic_reticulum)
   Genes: Acsbg1

922. Long-Chain-Fatty-Acid Coenzyme A Ligase
   ATP + CoA + Cerotic Acid => AMP + Hexacosanoyl Coenzyme A + Diphosphate  (endoplasmic_reticulum)
   Genes: Acsl3

923. Long-Chain-Fatty-Acid Coenzyme A Ligase
   ATP + CoA + Cerotic Acid => AMP + Hexacosanoyl Coenzyme A + Diphosphate  (endoplasmic_reticulum)
   Genes: Acsbg2

924. Long-Chain-Fatty-Acid Coenzyme A Ligase
   ATP + CoA + Cerotic Acid => AMP + Hexacosanoyl Coenzyme A + Diphosphate  (endoplasmic_reticulum)
   Genes: Slc27a2

925. Long-Chain-Fatty-Acid Coenzyme A Ligase
   ATP + CoA + Cerotic Acid => AMP + Hexacosanoyl Coenzyme A + Diphosphate  (endoplasmic_reticulum)
   Genes: Acsl1

926. Long-Chain-Fatty-Acid Coenzyme A Ligase
   ATP + CoA + Cerotic Acid => AMP + Hexacosanoyl Coenzyme A + Diphosphate  (endoplasmic_reticulum)
   Genes: Acsl6

927. Long-Chain-Fatty-Acid Coenzyme A Ligase
   ATP + CoA + Cerotic Acid => AMP + Hexacosanoyl Coenzyme A + Diphosphate  (endoplasmic_reticulum)
   Genes: Acsl5

928. Long-Chain-Fatty-Acid Coenzyme A Ligase
   17Z-Hexacosenoic Acid + ATP + CoA => 17Z-Hexacosenoyl Coenzyme A + AMP + Diphosphate  (endoplasmic_reticulum)
   Genes: Acsl4

929. Long-Chain-Fatty-Acid Coenzyme A Ligase
   17Z-Hexacosenoic Acid + ATP + CoA => 17Z-Hexacosenoyl Coenzyme A + AMP + Diphosphate  (endoplasmic_reticulum)
   Genes: Acsbg1

930. Long-Chain-Fatty-Acid Coenzyme A Ligase
   17Z-Hexacosenoic Acid + ATP + CoA => 17Z-Hexacosenoyl Coenzyme A + AMP + Diphosphate  (endoplasmic_reticulum)
   Genes: Acsl3

931. Long-Chain-Fatty-Acid Coenzyme A Ligase
   17Z-Hexacosenoic Acid + ATP + CoA => 17Z-Hexacosenoyl Coenzyme A + AMP + Diphosphate  (endoplasmic_reticulum)
   Genes: Acsbg2

932. Long-Chain-Fatty-Acid Coenzyme A Ligase
   17Z-Hexacosenoic Acid + ATP + CoA => 17Z-Hexacosenoyl Coenzyme A + AMP + Diphosphate  (endoplasmic_reticulum)
   Genes: Slc27a2

933. Long-Chain-Fatty-Acid Coenzyme A Ligase
   17Z-Hexacosenoic Acid + ATP + CoA => 17Z-Hexacosenoyl Coenzyme A + AMP + Diphosphate  (endoplasmic_reticulum)
   Genes: Acsl1

934. Long-Chain-Fatty-Acid Coenzyme A Ligase
   17Z-Hexacosenoic Acid + ATP + CoA => 17Z-Hexacosenoyl Coenzyme A + AMP + Diphosphate  (endoplasmic_reticulum)
   Genes: Acsl6

935. Long-Chain-Fatty-Acid Coenzyme A Ligase
   17Z-Hexacosenoic Acid + ATP + CoA => 17Z-Hexacosenoyl Coenzyme A + AMP + Diphosphate  (endoplasmic_reticulum)
   Genes: Acsl5

936. Long-Chain-Fatty-Acid Coenzyme A Ligase
   ATP + CoA + Stearidonic Acid C18:4, N-3 => AMP + Diphosphate + Stearidonoyl Coenzyme A  (endoplasmic_reticulum)
   Genes: Acsl4

937. Long-Chain-Fatty-Acid Coenzyme A Ligase
   ATP + CoA + Stearidonic Acid C18:4, N-3 => AMP + Diphosphate + Stearidonoyl Coenzyme A  (endoplasmic_reticulum)
   Genes: Acsbg1

938. Long-Chain-Fatty-Acid Coenzyme A Ligase
   ATP + CoA + Stearidonic Acid C18:4, N-3 => AMP + Diphosphate + Stearidonoyl Coenzyme A  (endoplasmic_reticulum)
   Genes: Acsl3

939. Long-Chain-Fatty-Acid Coenzyme A Ligase
   ATP + CoA + Stearidonic Acid C18:4, N-3 => AMP + Diphosphate + Stearidonoyl Coenzyme A  (endoplasmic_reticulum)
   Genes: Acsbg2

940. Long-Chain-Fatty-Acid Coenzyme A Ligase
   ATP + CoA + Stearidonic Acid C18:4, N-3 => AMP + Diphosphate + Stearidonoyl Coenzyme A  (endoplasmic_reticulum)
   Genes: Slc27a2

941. Long-Chain-Fatty-Acid Coenzyme A Ligase
   ATP + CoA + Stearidonic Acid C18:4, N-3 => AMP + Diphosphate + Stearidonoyl Coenzyme A  (endoplasmic_reticulum)
   Genes: Acsl1

942. Long-Chain-Fatty-Acid Coenzyme A Ligase
   ATP + CoA + Stearidonic Acid C18:4, N-3 => AMP + Diphosphate + Stearidonoyl Coenzyme A  (endoplasmic_reticulum)
   Genes: Acsl6

943. Long-Chain-Fatty-Acid Coenzyme A Ligase
   ATP + CoA + Stearidonic Acid C18:4, N-3 => AMP + Diphosphate + Stearidonoyl Coenzyme A  (endoplasmic_reticulum)
   Genes: Acsl5

944. Long-Chain-Fatty-Acid Coenzyme A Ligase
   ATP + CoA + Omega-3-Arachidonic Acid => AMP + (8Z,11Z,14Z,17Z)-Eicosatetraenoyl Coenzyme A + Diphosphate  (endoplasmic_reticulum)
   Genes: Acsl4

945. Long-Chain-Fatty-Acid Coenzyme A Ligase
   ATP + CoA + Omega-3-Arachidonic Acid => AMP + (8Z,11Z,14Z,17Z)-Eicosatetraenoyl Coenzyme A + Diphosphate  (endoplasmic_reticulum)
   Genes: Acsbg1

946. Long-Chain-Fatty-Acid Coenzyme A Ligase
   ATP + CoA + Omega-3-Arachidonic Acid => AMP + (8Z,11Z,14Z,17Z)-Eicosatetraenoyl Coenzyme A + Diphosphate  (endoplasmic_reticulum)
   Genes: Acsl3

947. Long-Chain-Fatty-Acid Coenzyme A Ligase
   ATP + CoA + Omega-3-Arachidonic Acid => AMP + (8Z,11Z,14Z,17Z)-Eicosatetraenoyl Coenzyme A + Diphosphate  (endoplasmic_reticulum)
   Genes: Acsbg2

948. Long-Chain-Fatty-Acid Coenzyme A Ligase
   ATP + CoA + Omega-3-Arachidonic Acid => AMP + (8Z,11Z,14Z,17Z)-Eicosatetraenoyl Coenzyme A + Diphosphate  (endoplasmic_reticulum)
   Genes: Slc27a2

949. Long-Chain-Fatty-Acid Coenzyme A Ligase
   ATP + CoA + Omega-3-Arachidonic Acid => AMP + (8Z,11Z,14Z,17Z)-Eicosatetraenoyl Coenzyme A + Diphosphate  (endoplasmic_reticulum)
   Genes: Acsl1

950. Long-Chain-Fatty-Acid Coenzyme A Ligase
   ATP + CoA + Omega-3-Arachidonic Acid => AMP + (8Z,11Z,14Z,17Z)-Eicosatetraenoyl Coenzyme A + Diphosphate  (endoplasmic_reticulum)
   Genes: Acsl6

951. Long-Chain-Fatty-Acid Coenzyme A Ligase
   ATP + CoA + Omega-3-Arachidonic Acid => AMP + (8Z,11Z,14Z,17Z)-Eicosatetraenoyl Coenzyme A + Diphosphate  (endoplasmic_reticulum)
   Genes: Acsl5

952. Long-Chain-Fatty-Acid Coenzyme A Ligase
   ATP + Docosapentaenoic Acid + CoA => AMP + Docosa-7,10,13,16,19-All-Cis-Pentaenoyl Coenzyme A + Diphosphate  (endoplasmic_reticulum)
   Genes: Acsl4

953. Long-Chain-Fatty-Acid Coenzyme A Ligase
   ATP + Docosapentaenoic Acid + CoA => AMP + Docosa-7,10,13,16,19-All-Cis-Pentaenoyl Coenzyme A + Diphosphate  (endoplasmic_reticulum)
   Genes: Acsbg1

954. Long-Chain-Fatty-Acid Coenzyme A Ligase
   ATP + Docosapentaenoic Acid + CoA => AMP + Docosa-7,10,13,16,19-All-Cis-Pentaenoyl Coenzyme A + Diphosphate  (endoplasmic_reticulum)
   Genes: Acsl3

955. Long-Chain-Fatty-Acid Coenzyme A Ligase
   ATP + Docosapentaenoic Acid + CoA => AMP + Docosa-7,10,13,16,19-All-Cis-Pentaenoyl Coenzyme A + Diphosphate  (endoplasmic_reticulum)
   Genes: Acsbg2

956. Long-Chain-Fatty-Acid Coenzyme A Ligase
   ATP + Docosapentaenoic Acid + CoA => AMP + Docosa-7,10,13,16,19-All-Cis-Pentaenoyl Coenzyme A + Diphosphate  (endoplasmic_reticulum)
   Genes: Slc27a2

957. Long-Chain-Fatty-Acid Coenzyme A Ligase
   ATP + Docosapentaenoic Acid + CoA => AMP + Docosa-7,10,13,16,19-All-Cis-Pentaenoyl Coenzyme A + Diphosphate  (endoplasmic_reticulum)
   Genes: Acsl1

958. Long-Chain-Fatty-Acid Coenzyme A Ligase
   ATP + Docosapentaenoic Acid + CoA => AMP + Docosa-7,10,13,16,19-All-Cis-Pentaenoyl Coenzyme A + Diphosphate  (endoplasmic_reticulum)
   Genes: Acsl6

959. Long-Chain-Fatty-Acid Coenzyme A Ligase
   ATP + Docosapentaenoic Acid + CoA => AMP + Docosa-7,10,13,16,19-All-Cis-Pentaenoyl Coenzyme A + Diphosphate  (endoplasmic_reticulum)
   Genes: Acsl5

960. Long-Chain-Fatty-Acid Coenzyme A Ligase
   ATP + CoA + 9Z,12Z,15Z,18Z,21Z-Tetracosapentaenoic Acid => AMP + Diphosphate + (9Z,12Z,15Z,18Z,21Z)-Tetracosapentaenoyl Coenzyme A  (endoplasmic_reticulum)
   Genes: Acsl4

961. Long-Chain-Fatty-Acid Coenzyme A Ligase
   ATP + CoA + 9Z,12Z,15Z,18Z,21Z-Tetracosapentaenoic Acid => AMP + Diphosphate + (9Z,12Z,15Z,18Z,21Z)-Tetracosapentaenoyl Coenzyme A  (endoplasmic_reticulum)
   Genes: Acsbg1

962. Long-Chain-Fatty-Acid Coenzyme A Ligase
   ATP + CoA + 9Z,12Z,15Z,18Z,21Z-Tetracosapentaenoic Acid => AMP + Diphosphate + (9Z,12Z,15Z,18Z,21Z)-Tetracosapentaenoyl Coenzyme A  (endoplasmic_reticulum)
   Genes: Acsl3

963. Long-Chain-Fatty-Acid Coenzyme A Ligase
   ATP + CoA + 9Z,12Z,15Z,18Z,21Z-Tetracosapentaenoic Acid => AMP + Diphosphate + (9Z,12Z,15Z,18Z,21Z)-Tetracosapentaenoyl Coenzyme A  (endoplasmic_reticulum)
   Genes: Acsbg2

964. Long-Chain-Fatty-Acid Coenzyme A Ligase
   ATP + CoA + 9Z,12Z,15Z,18Z,21Z-Tetracosapentaenoic Acid => AMP + Diphosphate + (9Z,12Z,15Z,18Z,21Z)-Tetracosapentaenoyl Coenzyme A  (endoplasmic_reticulum)
   Genes: Slc27a2

965. Long-Chain-Fatty-Acid Coenzyme A Ligase
   ATP + CoA + 9Z,12Z,15Z,18Z,21Z-Tetracosapentaenoic Acid => AMP + Diphosphate + (9Z,12Z,15Z,18Z,21Z)-Tetracosapentaenoyl Coenzyme A  (endoplasmic_reticulum)
   Genes: Acsl1

966. Long-Chain-Fatty-Acid Coenzyme A Ligase
   ATP + CoA + 9Z,12Z,15Z,18Z,21Z-Tetracosapentaenoic Acid => AMP + Diphosphate + (9Z,12Z,15Z,18Z,21Z)-Tetracosapentaenoyl Coenzyme A  (endoplasmic_reticulum)
   Genes: Acsl6

967. Long-Chain-Fatty-Acid Coenzyme A Ligase
   ATP + CoA + 9Z,12Z,15Z,18Z,21Z-Tetracosapentaenoic Acid => AMP + Diphosphate + (9Z,12Z,15Z,18Z,21Z)-Tetracosapentaenoyl Coenzyme A  (endoplasmic_reticulum)
   Genes: Acsl5

968. Long-Chain-Fatty-Acid Coenzyme A Ligase
   ATP + CoA + Cervonic Acid, C22:6 N-3 => AMP + Cervonyl Coenzyme A + Diphosphate  (endoplasmic_reticulum)
   Genes: Acsl4

969. Long-Chain-Fatty-Acid Coenzyme A Ligase
   ATP + CoA + Cervonic Acid, C22:6 N-3 => AMP + Cervonyl Coenzyme A + Diphosphate  (endoplasmic_reticulum)
   Genes: Acsbg1

970. Long-Chain-Fatty-Acid Coenzyme A Ligase
   ATP + CoA + Cervonic Acid, C22:6 N-3 => AMP + Cervonyl Coenzyme A + Diphosphate  (endoplasmic_reticulum)
   Genes: Acsl3

971. Long-Chain-Fatty-Acid Coenzyme A Ligase
   ATP + CoA + Cervonic Acid, C22:6 N-3 => AMP + Cervonyl Coenzyme A + Diphosphate  (endoplasmic_reticulum)
   Genes: Acsbg2

972. Long-Chain-Fatty-Acid Coenzyme A Ligase
   ATP + CoA + Cervonic Acid, C22:6 N-3 => AMP + Cervonyl Coenzyme A + Diphosphate  (endoplasmic_reticulum)
   Genes: Slc27a2

973. Long-Chain-Fatty-Acid Coenzyme A Ligase
   ATP + CoA + Cervonic Acid, C22:6 N-3 => AMP + Cervonyl Coenzyme A + Diphosphate  (endoplasmic_reticulum)
   Genes: Acsl1

974. Long-Chain-Fatty-Acid Coenzyme A Ligase
   ATP + CoA + Cervonic Acid, C22:6 N-3 => AMP + Cervonyl Coenzyme A + Diphosphate  (endoplasmic_reticulum)
   Genes: Acsl6

975. Long-Chain-Fatty-Acid Coenzyme A Ligase
   ATP + CoA + Cervonic Acid, C22:6 N-3 => AMP + Cervonyl Coenzyme A + Diphosphate  (endoplasmic_reticulum)
   Genes: Acsl5

976. Long-Chain-Fatty-Acid Coenzyme A Ligase
   11Z,14Z,17Z-Eicosatrienoic Acid + ATP + CoA => 11Z,14Z,17Z-Eicosatrienoyl Coenzyme A + AMP + Diphosphate  (endoplasmic_reticulum)
   Genes: Acsl4

977. Long-Chain-Fatty-Acid Coenzyme A Ligase
   11Z,14Z,17Z-Eicosatrienoic Acid + ATP + CoA => 11Z,14Z,17Z-Eicosatrienoyl Coenzyme A + AMP + Diphosphate  (endoplasmic_reticulum)
   Genes: Acsbg1

978. Long-Chain-Fatty-Acid Coenzyme A Ligase
   11Z,14Z,17Z-Eicosatrienoic Acid + ATP + CoA => 11Z,14Z,17Z-Eicosatrienoyl Coenzyme A + AMP + Diphosphate  (endoplasmic_reticulum)
   Genes: Acsl3

979. Long-Chain-Fatty-Acid Coenzyme A Ligase
   11Z,14Z,17Z-Eicosatrienoic Acid + ATP + CoA => 11Z,14Z,17Z-Eicosatrienoyl Coenzyme A + AMP + Diphosphate  (endoplasmic_reticulum)
   Genes: Acsbg2

980. Long-Chain-Fatty-Acid Coenzyme A Ligase
   11Z,14Z,17Z-Eicosatrienoic Acid + ATP + CoA => 11Z,14Z,17Z-Eicosatrienoyl Coenzyme A + AMP + Diphosphate  (endoplasmic_reticulum)
   Genes: Slc27a2

981. Long-Chain-Fatty-Acid Coenzyme A Ligase
   11Z,14Z,17Z-Eicosatrienoic Acid + ATP + CoA => 11Z,14Z,17Z-Eicosatrienoyl Coenzyme A + AMP + Diphosphate  (endoplasmic_reticulum)
   Genes: Acsl1

982. Long-Chain-Fatty-Acid Coenzyme A Ligase
   11Z,14Z,17Z-Eicosatrienoic Acid + ATP + CoA => 11Z,14Z,17Z-Eicosatrienoyl Coenzyme A + AMP + Diphosphate  (endoplasmic_reticulum)
   Genes: Acsl6

983. Long-Chain-Fatty-Acid Coenzyme A Ligase
   11Z,14Z,17Z-Eicosatrienoic Acid + ATP + CoA => 11Z,14Z,17Z-Eicosatrienoyl Coenzyme A + AMP + Diphosphate  (endoplasmic_reticulum)
   Genes: Acsl5

984. Long-Chain-Fatty-Acid Coenzyme A Ligase
   13Z,16Z,19Z-Docosatrienoic Acid + ATP + CoA => 13Z,16Z,19Z-Docosatrienoyl Coenzyme A + AMP + Diphosphate  (endoplasmic_reticulum)
   Genes: Acsl4

985. Long-Chain-Fatty-Acid Coenzyme A Ligase
   13Z,16Z,19Z-Docosatrienoic Acid + ATP + CoA => 13Z,16Z,19Z-Docosatrienoyl Coenzyme A + AMP + Diphosphate  (endoplasmic_reticulum)
   Genes: Acsbg1

986. Long-Chain-Fatty-Acid Coenzyme A Ligase
   13Z,16Z,19Z-Docosatrienoic Acid + ATP + CoA => 13Z,16Z,19Z-Docosatrienoyl Coenzyme A + AMP + Diphosphate  (endoplasmic_reticulum)
   Genes: Acsl3

987. Long-Chain-Fatty-Acid Coenzyme A Ligase
   13Z,16Z,19Z-Docosatrienoic Acid + ATP + CoA => 13Z,16Z,19Z-Docosatrienoyl Coenzyme A + AMP + Diphosphate  (endoplasmic_reticulum)
   Genes: Acsbg2

988. Long-Chain-Fatty-Acid Coenzyme A Ligase
   13Z,16Z,19Z-Docosatrienoic Acid + ATP + CoA => 13Z,16Z,19Z-Docosatrienoyl Coenzyme A + AMP + Diphosphate  (endoplasmic_reticulum)
   Genes: Slc27a2

989. Long-Chain-Fatty-Acid Coenzyme A Ligase
   13Z,16Z,19Z-Docosatrienoic Acid + ATP + CoA => 13Z,16Z,19Z-Docosatrienoyl Coenzyme A + AMP + Diphosphate  (endoplasmic_reticulum)
   Genes: Acsl1

990. Long-Chain-Fatty-Acid Coenzyme A Ligase
   13Z,16Z,19Z-Docosatrienoic Acid + ATP + CoA => 13Z,16Z,19Z-Docosatrienoyl Coenzyme A + AMP + Diphosphate  (endoplasmic_reticulum)
   Genes: Acsl6

991. Long-Chain-Fatty-Acid Coenzyme A Ligase
   13Z,16Z,19Z-Docosatrienoic Acid + ATP + CoA => 13Z,16Z,19Z-Docosatrienoyl Coenzyme A + AMP + Diphosphate  (endoplasmic_reticulum)
   Genes: Acsl5

992. Long-Chain-Fatty-Acid Coenzyme A Ligase
   ATP + CoA + Dihomo-Gamma-Linolenate => AMP + Dihomo-Gamma-Linolenyl Coenzyme A + Diphosphate  (endoplasmic_reticulum)
   Genes: Acsl4

993. Long-Chain-Fatty-Acid Coenzyme A Ligase
   ATP + CoA + Dihomo-Gamma-Linolenate => AMP + Dihomo-Gamma-Linolenyl Coenzyme A + Diphosphate  (endoplasmic_reticulum)
   Genes: Acsbg1

994. Long-Chain-Fatty-Acid Coenzyme A Ligase
   ATP + CoA + Dihomo-Gamma-Linolenate => AMP + Dihomo-Gamma-Linolenyl Coenzyme A + Diphosphate  (endoplasmic_reticulum)
   Genes: Acsl3

995. Long-Chain-Fatty-Acid Coenzyme A Ligase
   ATP + CoA + Dihomo-Gamma-Linolenate => AMP + Dihomo-Gamma-Linolenyl Coenzyme A + Diphosphate  (endoplasmic_reticulum)
   Genes: Acsbg2

996. Long-Chain-Fatty-Acid Coenzyme A Ligase
   ATP + CoA + Dihomo-Gamma-Linolenate => AMP + Dihomo-Gamma-Linolenyl Coenzyme A + Diphosphate  (endoplasmic_reticulum)
   Genes: Slc27a2

997. Long-Chain-Fatty-Acid Coenzyme A Ligase
   ATP + CoA + Dihomo-Gamma-Linolenate => AMP + Dihomo-Gamma-Linolenyl Coenzyme A + Diphosphate  (endoplasmic_reticulum)
   Genes: Acsl1

998. Long-Chain-Fatty-Acid Coenzyme A Ligase
   ATP + CoA + Dihomo-Gamma-Linolenate => AMP + Dihomo-Gamma-Linolenyl Coenzyme A + Diphosphate  (endoplasmic_reticulum)
   Genes: Acsl6

999. Long-Chain-Fatty-Acid Coenzyme A Ligase
   ATP + CoA + Dihomo-Gamma-Linolenate => AMP + Dihomo-Gamma-Linolenyl Coenzyme A + Diphosphate  (endoplasmic_reticulum)
   Genes: Acsl5

1000. Long-Chain-Fatty-Acid Coenzyme A Ligase
   Adrenic Acid + ATP + CoA => Adrenoyl Coenzyme A + AMP + Diphosphate  (endoplasmic_reticulum)
   Genes: Acsl4

1001. Long-Chain-Fatty-Acid Coenzyme A Ligase
   Adrenic Acid + ATP + CoA => Adrenoyl Coenzyme A + AMP + Diphosphate  (endoplasmic_reticulum)
   Genes: Acsbg1

1002. Long-Chain-Fatty-Acid Coenzyme A Ligase
   Adrenic Acid + ATP + CoA => Adrenoyl Coenzyme A + AMP + Diphosphate  (endoplasmic_reticulum)
   Genes: Acsl3

1003. Long-Chain-Fatty-Acid Coenzyme A Ligase
   Adrenic Acid + ATP + CoA => Adrenoyl Coenzyme A + AMP + Diphosphate  (endoplasmic_reticulum)
   Genes: Acsbg2

1004. Long-Chain-Fatty-Acid Coenzyme A Ligase
   Adrenic Acid + ATP + CoA => Adrenoyl Coenzyme A + AMP + Diphosphate  (endoplasmic_reticulum)
   Genes: Slc27a2

1005. Long-Chain-Fatty-Acid Coenzyme A Ligase
   Adrenic Acid + ATP + CoA => Adrenoyl Coenzyme A + AMP + Diphosphate  (endoplasmic_reticulum)
   Genes: Acsl1

1006. Long-Chain-Fatty-Acid Coenzyme A Ligase
   Adrenic Acid + ATP + CoA => Adrenoyl Coenzyme A + AMP + Diphosphate  (endoplasmic_reticulum)
   Genes: Acsl6

1007. Long-Chain-Fatty-Acid Coenzyme A Ligase
   Adrenic Acid + ATP + CoA => Adrenoyl Coenzyme A + AMP + Diphosphate  (endoplasmic_reticulum)
   Genes: Acsl5

1008. Long-Chain-Fatty-Acid Coenzyme A Ligase
   ATP + CoA + 9Z,12Z,15Z,18Z-Tetracosatetraenoic Acid => AMP + Diphosphate + (9Z,12Z,15Z,18Z)-Tetracosatetraenoyl Coenzyme A  (endoplasmic_reticulum)
   Genes: Acsl4

1009. Long-Chain-Fatty-Acid Coenzyme A Ligase
   ATP + CoA + 9Z,12Z,15Z,18Z-Tetracosatetraenoic Acid => AMP + Diphosphate + (9Z,12Z,15Z,18Z)-Tetracosatetraenoyl Coenzyme A  (endoplasmic_reticulum)
   Genes: Acsbg1

1010. Long-Chain-Fatty-Acid Coenzyme A Ligase
   ATP + CoA + 9Z,12Z,15Z,18Z-Tetracosatetraenoic Acid => AMP + Diphosphate + (9Z,12Z,15Z,18Z)-Tetracosatetraenoyl Coenzyme A  (endoplasmic_reticulum)
   Genes: Acsl3

1011. Long-Chain-Fatty-Acid Coenzyme A Ligase
   ATP + CoA + 9Z,12Z,15Z,18Z-Tetracosatetraenoic Acid => AMP + Diphosphate + (9Z,12Z,15Z,18Z)-Tetracosatetraenoyl Coenzyme A  (endoplasmic_reticulum)
   Genes: Acsbg2

1012. Long-Chain-Fatty-Acid Coenzyme A Ligase
   ATP + CoA + 9Z,12Z,15Z,18Z-Tetracosatetraenoic Acid => AMP + Diphosphate + (9Z,12Z,15Z,18Z)-Tetracosatetraenoyl Coenzyme A  (endoplasmic_reticulum)
   Genes: Slc27a2

1013. Long-Chain-Fatty-Acid Coenzyme A Ligase
   ATP + CoA + 9Z,12Z,15Z,18Z-Tetracosatetraenoic Acid => AMP + Diphosphate + (9Z,12Z,15Z,18Z)-Tetracosatetraenoyl Coenzyme A  (endoplasmic_reticulum)
   Genes: Acsl1

1014. Long-Chain-Fatty-Acid Coenzyme A Ligase
   ATP + CoA + 9Z,12Z,15Z,18Z-Tetracosatetraenoic Acid => AMP + Diphosphate + (9Z,12Z,15Z,18Z)-Tetracosatetraenoyl Coenzyme A  (endoplasmic_reticulum)
   Genes: Acsl6

1015. Long-Chain-Fatty-Acid Coenzyme A Ligase
   ATP + CoA + 9Z,12Z,15Z,18Z-Tetracosatetraenoic Acid => AMP + Diphosphate + (9Z,12Z,15Z,18Z)-Tetracosatetraenoyl Coenzyme A  (endoplasmic_reticulum)
   Genes: Acsl5

1016. Long-Chain-Fatty-Acid Coenzyme A Ligase
   ATP + CoA + (4Z,7Z,10Z,13Z,16Z)-Docosa-4,7,10,13,16-Pentaenoic Acid => AMP + (4Z,7Z,10Z,13Z,16Z)-Docosapentaenoyl Coenzyme A + Diphosphate  (endoplasmic_reticulum)
   Genes: Acsl4

1017. Long-Chain-Fatty-Acid Coenzyme A Ligase
   ATP + CoA + (4Z,7Z,10Z,13Z,16Z)-Docosa-4,7,10,13,16-Pentaenoic Acid => AMP + (4Z,7Z,10Z,13Z,16Z)-Docosapentaenoyl Coenzyme A + Diphosphate  (endoplasmic_reticulum)
   Genes: Acsbg1

1018. Long-Chain-Fatty-Acid Coenzyme A Ligase
   ATP + CoA + (4Z,7Z,10Z,13Z,16Z)-Docosa-4,7,10,13,16-Pentaenoic Acid => AMP + (4Z,7Z,10Z,13Z,16Z)-Docosapentaenoyl Coenzyme A + Diphosphate  (endoplasmic_reticulum)
   Genes: Acsl3

1019. Long-Chain-Fatty-Acid Coenzyme A Ligase
   ATP + CoA + (4Z,7Z,10Z,13Z,16Z)-Docosa-4,7,10,13,16-Pentaenoic Acid => AMP + (4Z,7Z,10Z,13Z,16Z)-Docosapentaenoyl Coenzyme A + Diphosphate  (endoplasmic_reticulum)
   Genes: Acsbg2

1020. Long-Chain-Fatty-Acid Coenzyme A Ligase
   ATP + CoA + (4Z,7Z,10Z,13Z,16Z)-Docosa-4,7,10,13,16-Pentaenoic Acid => AMP + (4Z,7Z,10Z,13Z,16Z)-Docosapentaenoyl Coenzyme A + Diphosphate  (endoplasmic_reticulum)
   Genes: Slc27a2

1021. Long-Chain-Fatty-Acid Coenzyme A Ligase
   ATP + CoA + (4Z,7Z,10Z,13Z,16Z)-Docosa-4,7,10,13,16-Pentaenoic Acid => AMP + (4Z,7Z,10Z,13Z,16Z)-Docosapentaenoyl Coenzyme A + Diphosphate  (endoplasmic_reticulum)
   Genes: Acsl1

1022. Long-Chain-Fatty-Acid Coenzyme A Ligase
   ATP + CoA + (4Z,7Z,10Z,13Z,16Z)-Docosa-4,7,10,13,16-Pentaenoic Acid => AMP + (4Z,7Z,10Z,13Z,16Z)-Docosapentaenoyl Coenzyme A + Diphosphate  (endoplasmic_reticulum)
   Genes: Acsl6

1023. Long-Chain-Fatty-Acid Coenzyme A Ligase
   ATP + CoA + (4Z,7Z,10Z,13Z,16Z)-Docosa-4,7,10,13,16-Pentaenoic Acid => AMP + (4Z,7Z,10Z,13Z,16Z)-Docosapentaenoyl Coenzyme A + Diphosphate  (endoplasmic_reticulum)
   Genes: Acsl5

1024. Long-Chain-Fatty-Acid Coenzyme A Ligase
   11Z,14Z-Eicosadienoic Acid + ATP + CoA => (11Z,14Z)-Icosadienoyl Coenzyme A + AMP + Diphosphate  (endoplasmic_reticulum)
   Genes: Acsl4

1025. Long-Chain-Fatty-Acid Coenzyme A Ligase
   11Z,14Z-Eicosadienoic Acid + ATP + CoA => (11Z,14Z)-Icosadienoyl Coenzyme A + AMP + Diphosphate  (endoplasmic_reticulum)
   Genes: Acsbg1

1026. Long-Chain-Fatty-Acid Coenzyme A Ligase
   11Z,14Z-Eicosadienoic Acid + ATP + CoA => (11Z,14Z)-Icosadienoyl Coenzyme A + AMP + Diphosphate  (endoplasmic_reticulum)
   Genes: Acsl3

1027. Long-Chain-Fatty-Acid Coenzyme A Ligase
   11Z,14Z-Eicosadienoic Acid + ATP + CoA => (11Z,14Z)-Icosadienoyl Coenzyme A + AMP + Diphosphate  (endoplasmic_reticulum)
   Genes: Acsbg2

1028. Long-Chain-Fatty-Acid Coenzyme A Ligase
   11Z,14Z-Eicosadienoic Acid + ATP + CoA => (11Z,14Z)-Icosadienoyl Coenzyme A + AMP + Diphosphate  (endoplasmic_reticulum)
   Genes: Slc27a2

1029. Long-Chain-Fatty-Acid Coenzyme A Ligase
   11Z,14Z-Eicosadienoic Acid + ATP + CoA => (11Z,14Z)-Icosadienoyl Coenzyme A + AMP + Diphosphate  (endoplasmic_reticulum)
   Genes: Acsl1

1030. Long-Chain-Fatty-Acid Coenzyme A Ligase
   11Z,14Z-Eicosadienoic Acid + ATP + CoA => (11Z,14Z)-Icosadienoyl Coenzyme A + AMP + Diphosphate  (endoplasmic_reticulum)
   Genes: Acsl6

1031. Long-Chain-Fatty-Acid Coenzyme A Ligase
   11Z,14Z-Eicosadienoic Acid + ATP + CoA => (11Z,14Z)-Icosadienoyl Coenzyme A + AMP + Diphosphate  (endoplasmic_reticulum)
   Genes: Acsl5

1032. Long-Chain-Fatty-Acid Coenzyme A Ligase
   13Z,16Z-Docosadienoic Acid + ATP + CoA => 13Z,16Z-Docosadienoyl Coenzyme A + AMP + Diphosphate  (endoplasmic_reticulum)
   Genes: Acsl4

1033. Long-Chain-Fatty-Acid Coenzyme A Ligase
   13Z,16Z-Docosadienoic Acid + ATP + CoA => 13Z,16Z-Docosadienoyl Coenzyme A + AMP + Diphosphate  (endoplasmic_reticulum)
   Genes: Acsbg1

1034. Long-Chain-Fatty-Acid Coenzyme A Ligase
   13Z,16Z-Docosadienoic Acid + ATP + CoA => 13Z,16Z-Docosadienoyl Coenzyme A + AMP + Diphosphate  (endoplasmic_reticulum)
   Genes: Acsl3

1035. Long-Chain-Fatty-Acid Coenzyme A Ligase
   13Z,16Z-Docosadienoic Acid + ATP + CoA => 13Z,16Z-Docosadienoyl Coenzyme A + AMP + Diphosphate  (endoplasmic_reticulum)
   Genes: Acsbg2

1036. Long-Chain-Fatty-Acid Coenzyme A Ligase
   13Z,16Z-Docosadienoic Acid + ATP + CoA => 13Z,16Z-Docosadienoyl Coenzyme A + AMP + Diphosphate  (endoplasmic_reticulum)
   Genes: Slc27a2

1037. Long-Chain-Fatty-Acid Coenzyme A Ligase
   13Z,16Z-Docosadienoic Acid + ATP + CoA => 13Z,16Z-Docosadienoyl Coenzyme A + AMP + Diphosphate  (endoplasmic_reticulum)
   Genes: Acsl1

1038. Long-Chain-Fatty-Acid Coenzyme A Ligase
   13Z,16Z-Docosadienoic Acid + ATP + CoA => 13Z,16Z-Docosadienoyl Coenzyme A + AMP + Diphosphate  (endoplasmic_reticulum)
   Genes: Acsl6

1039. Long-Chain-Fatty-Acid Coenzyme A Ligase
   13Z,16Z-Docosadienoic Acid + ATP + CoA => 13Z,16Z-Docosadienoyl Coenzyme A + AMP + Diphosphate  (endoplasmic_reticulum)
   Genes: Acsl5

1040. 2, 4-Dienoyl Coenzyme A Reductase (NADPH)
   2-Trans-Cis,Cis,Cis,Cis-4,8,11,14-Eicosapentaenoyl Coenzyme A + H+ + NADPH => Trans-3-Cis-8,11,14-Eicosatetraenoyl Coenzyme A + NADP+  (mitochondrion)
   Genes: Decr1

1041. Dodecenoyl Coenzyme A Isomerase
   Trans-3-Cis-8,11,14-Eicosatetraenoyl Coenzyme A => Trans-2-Cis,Cis,Cis-8,11,14-Eicosatetraenoyl Coenzyme A  (mitochondrion)
   Genes: Ech1

1042. Enoyl Coenzyme A Hydratase
   Trans-2-Cis,Cis,Cis-8,11,14-Eicosatetraenoyl Coenzyme A + H2O => 3(S)-Hydroxy-Dihomo-Gama-Linolenoyl Coenzyme A  (mitochondrion)
   Genes: Hadha

1043. 3-Hydroxyacyl Coenzyme A Dehydrogenase
   3(S)-Hydroxy-Dihomo-Gama-Linolenoyl Coenzyme A + NAD+ => 3-Oxo-Dihomo-Gama-Linolenoyl Coenzyme A + H+ + NADH  (mitochondrion)
   Genes: Hsd17b10

1044. Acetyl Coenzyme A C-Acyltransferase
   3-Oxo-Dihomo-Gama-Linolenoyl Coenzyme A + CoA => Acetyl Coenzyme A + Gamma-Linolenoyl Coenzyme A  (mitochondrion)
   Genes: Hadha

1045. Acetyl Coenzyme A C-Acyltransferase
   4Z,7Z,10Z-Hexadecatrienoyl Coenzyme A + Acetyl Coenzyme A => 3-Oxo-6Z,9Z,12Z-Octadecatrienoyl Coenzyme A + CoA  (mitochondrion)
   Genes: Hadha

1046. 3-Hydroxyacyl Coenzyme A Dehydrogenase (reversible)
   3-Oxo-6Z,9Z,12Z-Octadecatrienoyl Coenzyme A + H+ + NADH => 3(S)-Hydroxy-6Z,9Z,12Z-Octadecatrienoyl Coenzyme A + NAD+  (mitochondrion)
   Genes: Hsd17b10

1047. 3-Hydroxyacyl Coenzyme A Dehydrogenase
   3(S)-Hydroxy-6Z,9Z,12Z-Octadecatrienoyl Coenzyme A + NAD+ => 3-Oxo-6Z,9Z,12Z-Octadecatrienoyl Coenzyme A + H+ + NADH  (mitochondrion)
   Genes: Hsd17b10

1048. 3-Hydroxyacyl Coenzyme A Dehydrogenase (reversible)
   3-Oxo-6Z,9Z,12Z-Octadecatrienoyl Coenzyme A + H+ + NADH => 3(S)-Hydroxy-6Z,9Z,12Z-Octadecatrienoyl Coenzyme A + NAD+  (mitochondrion)
   Genes: Hadha

1049. 3-Hydroxyacyl Coenzyme A Dehydrogenase
   3(S)-Hydroxy-6Z,9Z,12Z-Octadecatrienoyl Coenzyme A + NAD+ => 3-Oxo-6Z,9Z,12Z-Octadecatrienoyl Coenzyme A + H+ + NADH  (mitochondrion)
   Genes: Hadha

1050. 3-Hydroxyacyl Coenzyme A Dehydrogenase (reversible)
   3-Oxo-6Z,9Z,12Z-Octadecatrienoyl Coenzyme A + H+ + NADH => 3(S)-Hydroxy-6Z,9Z,12Z-Octadecatrienoyl Coenzyme A + NAD+  (mitochondrion)
   Genes: Hadh

1051. 3-Hydroxyacyl Coenzyme A Dehydrogenase
   3(S)-Hydroxy-6Z,9Z,12Z-Octadecatrienoyl Coenzyme A + NAD+ => 3-Oxo-6Z,9Z,12Z-Octadecatrienoyl Coenzyme A + H+ + NADH  (mitochondrion)
   Genes: Hadh

1052. Acetyl Coenzyme A C-Acyltransferase (reversible)
   3-Oxo-6Z,9Z,12Z-Octadecatrienoyl Coenzyme A + CoA => 4Z,7Z,10Z-Hexadecatrienoyl Coenzyme A + Acetyl Coenzyme A  (mitochondrion)
   Genes: Hadha

1053. Acetyl Coenzyme A C-Acyltransferase
   4Z,7Z,10Z-Hexadecatrienoyl Coenzyme A + Acetyl Coenzyme A => 3-Oxo-6Z,9Z,12Z-Octadecatrienoyl Coenzyme A + CoA  (mitochondrion)
   Genes: Hadhb

1054. Acetyl Coenzyme A C-Acyltransferase (reversible)
   3-Oxo-6Z,9Z,12Z-Octadecatrienoyl Coenzyme A + CoA => 4Z,7Z,10Z-Hexadecatrienoyl Coenzyme A + Acetyl Coenzyme A  (mitochondrion)
   Genes: Hadhb

1055. Acetyl Coenzyme A C-Acyltransferase
   4Z,7Z,10Z-Hexadecatrienoyl Coenzyme A + Acetyl Coenzyme A => 3-Oxo-6Z,9Z,12Z-Octadecatrienoyl Coenzyme A + CoA  (mitochondrion)
   Genes: Acaa2

1056. Acetyl Coenzyme A C-Acyltransferase (reversible)
   3-Oxo-6Z,9Z,12Z-Octadecatrienoyl Coenzyme A + CoA => 4Z,7Z,10Z-Hexadecatrienoyl Coenzyme A + Acetyl Coenzyme A  (mitochondrion)
   Genes: Acaa2

1057. Medium-Chain Acyl Coenzyme A Dehydrogenase
   4Z,7Z,10Z-Hexadecatrienoyl Coenzyme A + Oxygen => 2E,4Z,7Z,10Z-Hexadecatetraenoyl Coenzyme A + Hydrogen Peroxide  (mitochondrion)
   Genes: Acadvl

1058. 2, 4-Dienoyl Coenzyme A Reductase (NADPH)
   2E,4Z,7Z,10Z-Hexadecatetraenoyl Coenzyme A + H+ + NADPH => 3Z,7Z,10Z-Hexadecatrienoyl Coenzyme A + NADP+  (mitochondrion)
   Genes: Decr1

1059. 2, 4-Dienoyl Coenzyme A Reductase (NADPH) (reversible)
   3Z,7Z,10Z-Hexadecatrienoyl Coenzyme A + NADP+ => 2E,4Z,7Z,10Z-Hexadecatetraenoyl Coenzyme A + H+ + NADPH  (mitochondrion)
   Genes: Decr1

1060. 2, 4-Dienoyl Coenzyme A Reductase (NADPH)
   2E,4Z,7Z,10Z-Hexadecatetraenoyl Coenzyme A + H+ + NADPH => 3Z,7Z,10Z-Hexadecatrienoyl Coenzyme A + NADP+  (mitochondrion)
   Genes: Decr2

1061. 2, 4-Dienoyl Coenzyme A Reductase (NADPH) (reversible)
   3Z,7Z,10Z-Hexadecatrienoyl Coenzyme A + NADP+ => 2E,4Z,7Z,10Z-Hexadecatetraenoyl Coenzyme A + H+ + NADPH  (mitochondrion)
   Genes: Decr2

1062. Medium-Chain Acyl Coenzyme A Dehydrogenase
   4Z,7Z,10Z-Hexadecatrienoyl Coenzyme A + Oxygen => 2E,4Z,7Z,10Z-Hexadecatetraenoyl Coenzyme A + Hydrogen Peroxide  (mitochondrion)
   Genes: Acadl

1063. Medium-Chain Acyl Coenzyme A Dehydrogenase
   4Z,7Z,10Z-Hexadecatrienoyl Coenzyme A + Oxygen => 2E,4Z,7Z,10Z-Hexadecatetraenoyl Coenzyme A + Hydrogen Peroxide  (mitochondrion)
   Genes: Acadm

1064. Medium-Chain Acyl Coenzyme A Dehydrogenase
   4Z,7Z,10Z-Hexadecatrienoyl Coenzyme A + Oxygen => 2E,4Z,7Z,10Z-Hexadecatetraenoyl Coenzyme A + Hydrogen Peroxide  (mitochondrion)
   Genes: Acad9

1065. Medium-Chain Acyl Coenzyme A Dehydrogenase
   FAD + Gamma-Linolenoyl Coenzyme A => 2E,6Z,9Z,12Z-Octadecatetraenoyl Coenzyme A + FADH2  (mitochondrion)
   Genes: Acadvl

1066. Enoyl Coenzyme A Hydratase
   2E,6Z,9Z,12Z-Octadecatetraenoyl Coenzyme A + H2O => 3(S)-Hydroxy-6Z,9Z,12Z-Octadecatrienoyl Coenzyme A  (mitochondrion)
   Genes: Hadha

1067. Enoyl Coenzyme A Hydratase
   2E,6Z,9Z,12Z-Octadecatetraenoyl Coenzyme A + H2O => 3(S)-Hydroxy-6Z,9Z,12Z-Octadecatrienoyl Coenzyme A  (mitochondrion)
   Genes: Echs1

1068. Medium-Chain Acyl Coenzyme A Dehydrogenase
   FAD + Gamma-Linolenoyl Coenzyme A => 2E,6Z,9Z,12Z-Octadecatetraenoyl Coenzyme A + FADH2  (mitochondrion)
   Genes: Acadl

1069. Medium-Chain Acyl Coenzyme A Dehydrogenase
   FAD + Gamma-Linolenoyl Coenzyme A => 2E,6Z,9Z,12Z-Octadecatetraenoyl Coenzyme A + FADH2  (mitochondrion)
   Genes: Acadm

1070. Medium-Chain Acyl Coenzyme A Dehydrogenase
   FAD + Gamma-Linolenoyl Coenzyme A => 2E,6Z,9Z,12Z-Octadecatetraenoyl Coenzyme A + FADH2  (mitochondrion)
   Genes: Acad9

1071. Acetyl Coenzyme A C-Acyltransferase
   3-Oxo-Dihomo-Gama-Linolenoyl Coenzyme A + CoA => Acetyl Coenzyme A + Gamma-Linolenoyl Coenzyme A  (mitochondrion)
   Genes: Hadhb

1072. Acetyl Coenzyme A C-Acyltransferase
   3-Oxo-Dihomo-Gama-Linolenoyl Coenzyme A + CoA => Acetyl Coenzyme A + Gamma-Linolenoyl Coenzyme A  (mitochondrion)
   Genes: Acaa2

1073. 3-Hydroxyacyl Coenzyme A Dehydrogenase
   3(S)-Hydroxy-Dihomo-Gama-Linolenoyl Coenzyme A + NAD+ => 3-Oxo-Dihomo-Gama-Linolenoyl Coenzyme A + H+ + NADH  (mitochondrion)
   Genes: Hadha

1074. 3-Hydroxyacyl Coenzyme A Dehydrogenase
   3(S)-Hydroxy-Dihomo-Gama-Linolenoyl Coenzyme A + NAD+ => 3-Oxo-Dihomo-Gama-Linolenoyl Coenzyme A + H+ + NADH  (mitochondrion)
   Genes: Hadh

1075. Enoyl Coenzyme A Hydratase
   Trans-2-Cis,Cis,Cis-8,11,14-Eicosatetraenoyl Coenzyme A + H2O => 3(S)-Hydroxy-Dihomo-Gama-Linolenoyl Coenzyme A  (mitochondrion)
   Genes: Echs1

1076. Dodecenoyl Coenzyme A Isomerase
   Trans-3-Cis-8,11,14-Eicosatetraenoyl Coenzyme A => Trans-2-Cis,Cis,Cis-8,11,14-Eicosatetraenoyl Coenzyme A  (mitochondrion)
   Genes: Eci1

1077. Dodecenoyl Coenzyme A Isomerase
   Trans-3-Cis-8,11,14-Eicosatetraenoyl Coenzyme A => Trans-2-Cis,Cis,Cis-8,11,14-Eicosatetraenoyl Coenzyme A  (mitochondrion)
   Genes: Eci2

1078. 2, 4-Dienoyl Coenzyme A Reductase (NADPH)
   2-Trans-Cis,Cis,Cis,Cis-4,8,11,14-Eicosapentaenoyl Coenzyme A + H+ + NADPH => Trans-3-Cis-8,11,14-Eicosatetraenoyl Coenzyme A + NADP+  (mitochondrion)
   Genes: Decr2

1079. Medium-Chain Acyl Coenzyme A Dehydrogenase
   Dihomo-Gamma-Linolenyl Coenzyme A + FAD => Trans-2-Cis,Cis,Cis-8,11,14-Eicosatetraenoyl Coenzyme A + FADH2  (mitochondrion)
   Genes: Acadvl

1080. Medium-Chain Acyl Coenzyme A Dehydrogenase
   Dihomo-Gamma-Linolenyl Coenzyme A + FAD => Trans-2-Cis,Cis,Cis-8,11,14-Eicosatetraenoyl Coenzyme A + FADH2  (mitochondrion)
   Genes: Acadl

1081. Medium-Chain Acyl Coenzyme A Dehydrogenase
   Dihomo-Gamma-Linolenyl Coenzyme A + FAD => Trans-2-Cis,Cis,Cis-8,11,14-Eicosatetraenoyl Coenzyme A + FADH2  (mitochondrion)
   Genes: Acadm

1082. Medium-Chain Acyl Coenzyme A Dehydrogenase
   Dihomo-Gamma-Linolenyl Coenzyme A + FAD => Trans-2-Cis,Cis,Cis-8,11,14-Eicosatetraenoyl Coenzyme A + FADH2  (mitochondrion)
   Genes: Acad9

1083. B-ketoacyl synthetase (palmitate, n-C16:0), EC 2.3.1.41, 2.3.1.85
   Acetyl Coenzyme A + 20 H+ + 7 Malonyl Coenzyme A + 14 NADPH => 7 CO2 + 8 CoA + 6 H2O + Hexadecanoate (N-C16:0) + 14 NADP+  (cytoplasm)
   Genes: Fasn

1084. Fatty acid synthase  n C180, EC 2.3.1.85
   3 H+ + Hexadecanoate (N-C16:0) + Malonyl Coenzyme A + 2 NADPH => CO2 + CoA + H2O + 2 NADP+ + Octadecanoate (N-C18:0)  (cytoplasm)

1085. B-ketoacyl synthetase (palmitate, n-C16:0), EC 2.3.1.41, 2.3.1.85
   Acetyl Coenzyme A + 20 H+ + 7 Malonyl Coenzyme A + 14 NADPH => 7 CO2 + 8 CoA + 6 H2O + Hexadecanoate (N-C16:0) + 14 NADP+  (cytoplasm)
   Genes: Fasn and Elovl6 and Elovl5 and Elovl2

1086. RE0569
   Arachidoyl Coenzyme A + H+ + Malonyl Coenzyme A => 3-Oxodocosanoyl Coenzyme A + CO2 + CoA  (extracellular)
   Genes: Loxl2

1087. HMR 2558
   15(S)-Hydroperoxy-Epe + H+ + NADH => 15S-Hydroperoxyeicosatetraenoate + NAD+  (cytoplasm)

1088. HMR 2560
   15R-Hydroxy-5Z,8Z,11Z,13E,17Z-Eicosapentaenoic Acid + H2O + NAD+ => 15(S)-Hydroperoxy-Epe + H+ + NADH  (cytoplasm)

1089. HMR 2560 (reversible)
   15(S)-Hydroperoxy-Epe + H+ + NADH => 15R-Hydroxy-5Z,8Z,11Z,13E,17Z-Eicosapentaenoic Acid + H2O + NAD+  (cytoplasm)

1090. HMR 2571
   15R-Hydroxy-5Z,8Z,11Z,13E,17Z-Eicosapentaenoic Acid + H2O + NAD+ => 15(S)-Hydroperoxy-Epe + H+ + NADH  (endoplasmic_reticulum)

1091. HMR 2571 (reversible)
   15(S)-Hydroperoxy-Epe + H+ + NADH => 15R-Hydroxy-5Z,8Z,11Z,13E,17Z-Eicosapentaenoic Acid + H2O + NAD+  (endoplasmic_reticulum)

Subsystem: Fatty acid synthesis